1163742.3 (emmamglass/PATHGENN): Nitrogen metabolism
Organism: Helicobacter pylori PeCan18
4 reactions and 7 genes.
The model file names no subsystems; reactions are grouped by the subsystem or pathway that their identifiers have in BiGG, VMH, KEGG or MetaCyc, so a group may be only a fragment of its pathway.
The model names genes by KEGG entries, such as hca:HPPC18_04515. These are probably homologs, not this organism's own genes.

reaction | equation | compartment | EC | gene rule | PMID
rxn01016_c: ATP:carbamate phosphotransferase | Carbamate + ATP ⇌ ADP + Carbamoylphosphate | cytosol | 2.7.2.2 | hca:HPPC18_04515 or haxi:HAALTHF_04080n or hca:HPPC18_06160 | -
rxn14250_c: ethylnitronate:oxygen 2-oxidoreductase (nitrite-forming) | Ethylnitronate + FMNH2 + O2 + H+ ⇌ FMN + Nitrite + H2O + Acetaldehyde | cytosol | 1.13.12.16 | hca:HPPC18_03825 | -
rxn14028_c: ammonium-hydroxide:NADP+ oxidoreductase | 3 NADH + 4 H+ + Nitrite → NH4OH + H2O + 3 NAD | cytosol | 1.7.1.4 | pca:Pcar_2879 | -
rxn06874_c: reduced ferredoxin:dinitrogen oxidoreductase (ATP-hydrolysing) | N2 + 16 H2O + 16 ATP + 8 Reducedferredoxin ⇌ 16 ADP + 16 Phosphate + 2 NH3 + 6 H+ + 8 Oxidizedferredoxin + H2 | cytosol | 1.18.6.1 | fva:FV113G1_32030 or cfm:BJL90_12460 | -

Genes: hca:HPPC18_04515, haxi:HAALTHF_04080n, hca:HPPC18_06160, hca:HPPC18_03825, pca:Pcar_2879, fva:FV113G1_32030, cfm:BJL90_12460